Path2Models BMID000000140772: Chloroalkane and chloroalkene degradation
Organism: Salmonella newport (strain SL254)
4 reactions and 5 genes.
The model assigns no subsystems; reactions are grouped by the KEGG pathway of their KEGG reaction, so a group may be only a fragment of its pathway. Arrows are two-way because the pipeline did not curate directions.

reaction | equation | compartment | EC | gene rule | PMID
MNXR9912_i: Chloroacetic acid halidohydrolase | H(+) + glycolate + Cl(-) <=> chloroacetate + H2O | intracellular | 3.8.1.10, 3.8.1.2, 3.8.1.3, 3.8.1.9 | SNSL254_A0373 | -
MNXR16035_i: R05351 | H(+) + NADH(2-) + acetyl-CoA(4-) <=> CoA + oxirane + NAD(+) | intracellular | 1.1.1.- | SNSL254_A1654 | -
MNXR15972_i: trans-3-Chloro-2-propene-1-ol:NAD+ oxidoreductase | H(+) + NADH(2-) + trans-3-Chloroallyl aldehyde <=> 3-chloroprop-2-en-1-ol + NAD(+) | intracellular | 1.1.1.1 | SNSL254_A1681 or SNSL254_A1741 or SNSL254_A1876 | -
MNXR15973_i: cis-3-chloro-2-propene-1-ol:NAD+ oxidoreductase | H(+) + NADH(2-) + cis-3-Chloroallyl aldehyde <=> cis-3-chloroprop-2-en-1-ol + NAD(+) | intracellular | 1.1.1.1 | SNSL254_A1681 or SNSL254_A1741 or SNSL254_A1876 | -